Metabolic pathways - Mycobacterium liflandii (part 1 of 9)
KEGG pathway mli01100
Organism: Mycobacterium liflandii (Prokaryotes > Bacteria > Actinomycetota > Mycobacterium)
Derived from the reference map by orthology, which does not show that the pathway is active here.
Class: Pathway map

## Fatty acid biosynthesis, elongation (module M00083, complete in this genome)
(1) Acetyl-[acyl-carrier protein] + Malonyl-[acyl-carrier protein] <=> Acetoacetyl-[acp]. Acetyl-[acyl-carrier protein] + Malonyl-[acyl-carrier protein] <=> Acetoacetyl-[acp] + CO2 + Acyl-carrier protein (R04355, EC 2.3.1.-). Catalysed by fatty acid synthase, bacteria type: fas (MULP_04134).
(2) Acetoacetyl-[acp] <=> (3R)-3-Hydroxybutanoyl-[acyl-carrier protein]. (3R)-3-Hydroxybutanoyl-[acyl-carrier protein] + NADP+ <=> Acetoacetyl-[acp] + NADPH + H+ (R04533, EC 1.1.1.100, 2.3.1.-). Catalysed by 3-oxoacyl-[acyl-carrier protein] reductase: fabG4 (MULP_00504), MULP_01700, MULP_02370, MULP_04198, MULP_04984, MULP_05306, MULP_05580; fatty acid synthase, bacteria type: fas.
(3) (3R)-3-Hydroxybutanoyl-[acyl-carrier protein] <=> But-2-enoyl-[acyl-carrier protein]. (3R)-3-Hydroxybutanoyl-[acyl-carrier protein] <=> But-2-enoyl-[acyl-carrier protein] + H2O (R04428, EC 2.3.1.-). Catalysed by fatty acid synthase, bacteria type: fas.
(4) But-2-enoyl-[acyl-carrier protein] <=> Butyryl-[acp]. Butyryl-[acp] + NAD+ <=> But-2-enoyl-[acyl-carrier protein] + NADH + H+ (R04429, EC 2.3.1.-). Catalysed by fatty acid synthase, bacteria type: fas.
(5) Butyryl-[acp] + Malonyl-[acyl-carrier protein] <=> 3-Oxohexanoyl-[acp]. Butyryl-[acp] + Malonyl-[acyl-carrier protein] <=> 3-Oxohexanoyl-[acp] + CO2 + Acyl-carrier protein (R04952, EC 2.3.1.-). Catalysed by fatty acid synthase, bacteria type: fas.
(6) 3-Oxohexanoyl-[acp] <=> (3R)-3-Hydroxyhexanoyl-[acyl-carrier protein]. (3R)-3-Hydroxyhexanoyl-[acyl-carrier protein] + NADP+ <=> 3-Oxohexanoyl-[acp] + NADPH + H+ (R04953, EC 1.1.1.100, 2.3.1.-). Catalysed by 3-oxoacyl-[acyl-carrier protein] reductase: fabG4, MULP_01700, MULP_02370, MULP_04198, MULP_04984, MULP_05306, MULP_05580; fatty acid synthase, bacteria type: fas.
(7) (3R)-3-Hydroxyhexanoyl-[acyl-carrier protein] <=> trans-Hex-2-enoyl-[acp]. (3R)-3-Hydroxyhexanoyl-[acyl-carrier protein] <=> trans-Hex-2-enoyl-[acp] + H2O (R04954, EC 2.3.1.-). Catalysed by fatty acid synthase, bacteria type: fas.
(8) trans-Hex-2-enoyl-[acp] <=> Hexanoyl-[acp]. Hexanoyl-[acp] + NAD+ <=> trans-Hex-2-enoyl-[acp] + NADH + H+ (R04955, EC 2.3.1.-). Catalysed by fatty acid synthase, bacteria type: fas.
(9) Hexanoyl-[acp] + Malonyl-[acyl-carrier protein] <=> 3-Oxooctanoyl-[acp]. Hexanoyl-[acp] + Malonyl-[acyl-carrier protein] <=> 3-Oxooctanoyl-[acp] + CO2 + Acyl-carrier protein (R04957, EC 2.3.1.-). Catalysed by fatty acid synthase, bacteria type: fas.
(10) 3-Oxooctanoyl-[acp] <=> (3R)-3-Hydroxyoctanoyl-[acyl-carrier protein]. (3R)-3-Hydroxyoctanoyl-[acyl-carrier protein] + NADP+ <=> 3-Oxooctanoyl-[acp] + NADPH + H+ (R04536, EC 1.1.1.100, 2.3.1.-). Catalysed by 3-oxoacyl-[acyl-carrier protein] reductase: fabG4, MULP_01700, MULP_02370, MULP_04198, MULP_04984, MULP_05306, MULP_05580; fatty acid synthase, bacteria type: fas.
(11) (3R)-3-Hydroxyoctanoyl-[acyl-carrier protein] <=> trans-Oct-2-enoyl-[acp]. (3R)-3-Hydroxyoctanoyl-[acyl-carrier protein] <=> trans-Oct-2-enoyl-[acp] + H2O (R04537, EC 2.3.1.-). Catalysed by fatty acid synthase, bacteria type: fas.
(12) trans-Oct-2-enoyl-[acp] <=> Octanoyl-[acp]. Octanoyl-[acp] + NAD+ <=> trans-Oct-2-enoyl-[acp] + NADH + H+ (R04958, EC 2.3.1.-). Catalysed by fatty acid synthase, bacteria type: fas.
(13) Octanoyl-[acp] + Malonyl-[acyl-carrier protein] <=> 3-Oxodecanoyl-[acp]. Octanoyl-[acp] + Malonyl-[acyl-carrier protein] <=> 3-Oxodecanoyl-[acp] + CO2 + Acyl-carrier protein (R04960, EC 2.3.1.-). Catalysed by fatty acid synthase, bacteria type: fas.
(14) 3-Oxodecanoyl-[acp] <=> (3R)-3-Hydroxydecanoyl-[acyl-carrier protein]. (3R)-3-Hydroxydecanoyl-[acyl-carrier protein] + NADP+ <=> 3-Oxodecanoyl-[acp] + NADPH (R04534, EC 1.1.1.100, 2.3.1.-). Catalysed by 3-oxoacyl-[acyl-carrier protein] reductase: fabG4, MULP_01700, MULP_02370, MULP_04198, MULP_04984, MULP_05306, MULP_05580; fatty acid synthase, bacteria type: fas.
(15) (3R)-3-Hydroxydecanoyl-[acyl-carrier protein] <=> trans-Dec-2-enoyl-[acp]. (3R)-3-Hydroxydecanoyl-[acyl-carrier protein] <=> trans-Dec-2-enoyl-[acp] + H2O (R04535, EC 2.3.1.-). Catalysed by fatty acid synthase, bacteria type: fas.
(16) trans-Dec-2-enoyl-[acp] <=> Decanoyl-[acp]. Decanoyl-[acp] + NAD+ <=> trans-Dec-2-enoyl-[acp] + NADH + H+ (R04961, EC 2.3.1.-). Catalysed by fatty acid synthase, bacteria type: fas.
(17) Decanoyl-[acp] + Malonyl-[acyl-carrier protein] <=> 3-Oxododecanoyl-[acp]. Decanoyl-[acp] + Malonyl-[acyl-carrier protein] <=> 3-Oxododecanoyl-[acp] + CO2 + Acyl-carrier protein (R04963, EC 2.3.1.-). Catalysed by fatty acid synthase, bacteria type: fas.
(18) 3-Oxododecanoyl-[acp] <=> (3R)-3-Hydroxydodecanoyl-[acyl-carrier protein]. (3R)-3-Hydroxydodecanoyl-[acyl-carrier protein] + NADP+ <=> 3-Oxododecanoyl-[acp] + NADPH + H+ (R04964, EC 1.1.1.100, 2.3.1.-). Catalysed by 3-oxoacyl-[acyl-carrier protein] reductase: fabG4, MULP_01700, MULP_02370, MULP_04198, MULP_04984, MULP_05306, MULP_05580; fatty acid synthase, bacteria type: fas.
(19) (3R)-3-Hydroxydodecanoyl-[acyl-carrier protein] <=> trans-Dodec-2-enoyl-[acp]. (3R)-3-Hydroxydodecanoyl-[acyl-carrier protein] <=> trans-Dodec-2-enoyl-[acp] + H2O (R04965, EC 2.3.1.-). Catalysed by fatty acid synthase, bacteria type: fas.
(20) trans-Dodec-2-enoyl-[acp] <=> Dodecanoyl-[acyl-carrier protein]. Dodecanoyl-[acyl-carrier protein] + NAD+ <=> trans-Dodec-2-enoyl-[acp] + NADH + H+ (R04724, EC 2.3.1.-). Catalysed by fatty acid synthase, bacteria type: fas.
(21) Dodecanoyl-[acyl-carrier protein] + Malonyl-[acyl-carrier protein] <=> 3-Oxotetradecanoyl-[acp]. Dodecanoyl-[acyl-carrier protein] + Malonyl-[acyl-carrier protein] <=> 3-Oxotetradecanoyl-[acp] + CO2 + Acyl-carrier protein (R04726, EC 2.3.1.-). Catalysed by fatty acid synthase, bacteria type: fas.
(22) 3-Oxotetradecanoyl-[acp] <=> (3R)-3-Hydroxytetradecanoyl-[acyl-carrier protein]. (3R)-3-Hydroxytetradecanoyl-[acyl-carrier protein] + NADP+ <=> 3-Oxotetradecanoyl-[acp] + NADPH + H+ (R04566, EC 1.1.1.100, 2.3.1.-). Catalysed by 3-oxoacyl-[acyl-carrier protein] reductase: fabG4, MULP_01700, MULP_02370, MULP_04198, MULP_04984, MULP_05306, MULP_05580; fatty acid synthase, bacteria type: fas.
(23) (3R)-3-Hydroxytetradecanoyl-[acyl-carrier protein] <=> trans-Tetradec-2-enoyl-[acp]. (3R)-3-Hydroxytetradecanoyl-[acyl-carrier protein] <=> trans-Tetradec-2-enoyl-[acp] + H2O (R04568, EC 2.3.1.-). Catalysed by fatty acid synthase, bacteria type: fas.
(24) trans-Tetradec-2-enoyl-[acp] <=> Tetradecanoyl-[acp]. Tetradecanoyl-[acp] + NAD+ <=> trans-Tetradec-2-enoyl-[acp] + NADH + H+ (R04966, EC 2.3.1.-). Catalysed by fatty acid synthase, bacteria type: fas.
(25) Tetradecanoyl-[acp] + Malonyl-[acyl-carrier protein] <=> 3-Oxohexadecanoyl-[acp]. Tetradecanoyl-[acp] + Malonyl-[acyl-carrier protein] <=> 3-Oxohexadecanoyl-[acp] + CO2 + Acyl-carrier protein (R04968, EC 2.3.1.-). Catalysed by fatty acid synthase, bacteria type: fas.
(26) 3-Oxohexadecanoyl-[acp] <=> (3R)-3-Hydroxypalmitoyl-[acyl-carrier protein]. (3R)-3-Hydroxypalmitoyl-[acyl-carrier protein] + NADP+ <=> 3-Oxohexadecanoyl-[acp] + NADPH + H+ (R04543, EC 1.1.1.100, 2.3.1.-). Catalysed by 3-oxoacyl-[acyl-carrier protein] reductase: fabG4, MULP_01700, MULP_02370, MULP_04198, MULP_04984, MULP_05306, MULP_05580; fatty acid synthase, bacteria type: fas.
(27) (3R)-3-Hydroxypalmitoyl-[acyl-carrier protein] <=> trans-Hexadec-2-enoyl-[acp]. (3R)-3-Hydroxypalmitoyl-[acyl-carrier protein] <=> trans-Hexadec-2-enoyl-[acp] + H2O (R04544, EC 2.3.1.-). Catalysed by fatty acid synthase, bacteria type: fas.
(28) trans-Hexadec-2-enoyl-[acp] <=> Hexadecanoyl-[acp]. Hexadecanoyl-[acp] + NAD+ <=> trans-Hexadec-2-enoyl-[acp] + NADH + H+ (R04969, EC 2.3.1.-). Catalysed by fatty acid synthase, bacteria type: fas.

## beta-Oxidation (module M00087, complete in this genome)
(1) Palmitoyl-CoA <=> trans-Hexadec-2-enoyl-CoA. Palmitoyl-CoA + FAD <=> trans-Hexadec-2-enoyl-CoA + FADH2 (R01279, EC 1.3.3.6, 1.3.8.7, 1.3.8.8). Catalysed by acyl-CoA oxidase: MULP_03874; acyl-CoA dehydrogenase: fadE25_2 (MULP_00134), fadE2_1 (MULP_00141), fadE1 (MULP_00308), fadE2 (MULP_00360), fadE4 (MULP_00488), fadE12_3 (MULP_01605), fadE23 (MULP_01627), MULP_03764, fadE13 (MULP_04749), fadE12_1 (MULP_04964), fadE1_1 (MULP_05541); long-chain-acyl-CoA dehydrogenase: fadE20 (MULP_02156).
(2) trans-Hexadec-2-enoyl-CoA <=> (S)-3-Hydroxyhexadecanoyl-CoA. (S)-3-Hydroxyhexadecanoyl-CoA <=> trans-Hexadec-2-enoyl-CoA + H2O (R04738, EC 4.2.1.17). Catalysed by enoyl-CoA hydratase: echA17 (MULP_01816), MULP_03330, echA8 (MULP_04611); 3-hydroxyacyl-CoA dehydrogenase / enoyl-CoA hydratase / 3-hydroxybutyryl-CoA epimerase: fadB (MULP_04892).
(3) (S)-3-Hydroxyhexadecanoyl-CoA <=> 3-Oxopalmitoyl-CoA. (S)-3-Hydroxyhexadecanoyl-CoA + NAD+ <=> 3-Oxopalmitoyl-CoA + NADH + H+ (R04737, EC 1.1.1.35). Catalysed by 3-hydroxyacyl-CoA dehydrogenase / enoyl-CoA hydratase / 3-hydroxybutyryl-CoA epimerase: fadB.
(4) 3-Oxopalmitoyl-CoA <=> Tetradecanoyl-CoA + Acetyl-CoA. Tetradecanoyl-CoA + Acetyl-CoA <=> CoA + 3-Oxopalmitoyl-CoA (R03991, EC 2.3.1.16). Catalysed by acetyl-CoA acyltransferase: fadA5 (MULP_05285), fadA6_1 (MULP_05303), ltp1_1 (MULP_00127), fadA6_4 (MULP_01485), ltp1 (MULP_02089), fadA6_3 (MULP_04516), fadA6_2 (MULP_04963), MULP_05018.
(5) Tetradecanoyl-CoA <=> trans-Tetradec-2-enoyl-CoA. Tetradecanoyl-CoA + FAD <=> trans-Tetradec-2-enoyl-CoA + FADH2 (R03990, EC 1.3.3.6, 1.3.8.7, 1.3.8.8). Catalysed by acyl-CoA oxidase: MULP_03874; acyl-CoA dehydrogenase: fadE25_2, fadE2_1, fadE1, fadE2, fadE4, fadE12_3, fadE23, MULP_03764, fadE13, fadE12_1, fadE1_1; long-chain-acyl-CoA dehydrogenase: fadE20.
(6) trans-Tetradec-2-enoyl-CoA <=> (S)-3-Hydroxytetradecanoyl-CoA. (S)-3-Hydroxytetradecanoyl-CoA <=> trans-Tetradec-2-enoyl-CoA + H2O (R04740, EC 4.2.1.17). Catalysed by enoyl-CoA hydratase: echA17, MULP_03330, echA8; 3-hydroxyacyl-CoA dehydrogenase / enoyl-CoA hydratase / 3-hydroxybutyryl-CoA epimerase: fadB.
(7) (S)-3-Hydroxytetradecanoyl-CoA <=> 3-Oxotetradecanoyl-CoA. (S)-3-Hydroxytetradecanoyl-CoA + NAD+ <=> 3-Oxotetradecanoyl-CoA + NADH (R04739, EC 1.1.1.35). Catalysed by 3-hydroxyacyl-CoA dehydrogenase / enoyl-CoA hydratase / 3-hydroxybutyryl-CoA epimerase: fadB.
(8) 3-Oxotetradecanoyl-CoA <=> Lauroyl-CoA + Acetyl-CoA. Lauroyl-CoA + Acetyl-CoA <=> CoA + 3-Oxotetradecanoyl-CoA (R03858, EC 2.3.1.16). Catalysed by acetyl-CoA acyltransferase: fadA5, fadA6_1, ltp1_1, fadA6_4, ltp1, fadA6_3, fadA6_2, MULP_05018.
(9) Lauroyl-CoA <=> 2-trans-Dodecenoyl-CoA. Lauroyl-CoA + FAD <=> 2-trans-Dodecenoyl-CoA + FADH2 (R03857, EC 1.3.3.6, 1.3.8.7, 1.3.8.8). Catalysed by acyl-CoA oxidase: MULP_03874; acyl-CoA dehydrogenase: fadE25_2, fadE2_1, fadE1, fadE2, fadE4, fadE12_3, fadE23, MULP_03764, fadE13, fadE12_1, fadE1_1; long-chain-acyl-CoA dehydrogenase: fadE20.
(10) 2-trans-Dodecenoyl-CoA <=> (S)-3-Hydroxydodecanoyl-CoA. (S)-3-Hydroxydodecanoyl-CoA <=> 2-trans-Dodecenoyl-CoA + H2O (R04170, EC 4.2.1.17). Catalysed by enoyl-CoA hydratase: echA17, MULP_03330, echA8; 3-hydroxyacyl-CoA dehydrogenase / enoyl-CoA hydratase / 3-hydroxybutyryl-CoA epimerase: fadB.
(11) (S)-3-Hydroxydodecanoyl-CoA <=> 3-Oxododecanoyl-CoA. (S)-3-Hydroxydodecanoyl-CoA + NAD+ <=> 3-Oxododecanoyl-CoA + NADH + H+ (R04741, EC 1.1.1.35). Catalysed by 3-hydroxyacyl-CoA dehydrogenase / enoyl-CoA hydratase / 3-hydroxybutyryl-CoA epimerase: fadB.
(12) 3-Oxododecanoyl-CoA <=> Decanoyl-CoA + Acetyl-CoA. Decanoyl-CoA + Acetyl-CoA <=> CoA + 3-Oxododecanoyl-CoA (R04742, EC 2.3.1.16). Catalysed by acetyl-CoA acyltransferase: fadA5, fadA6_1, ltp1_1, fadA6_4, ltp1, fadA6_3, fadA6_2, MULP_05018.
(13) Decanoyl-CoA <=> trans-Dec-2-enoyl-CoA. Decanoyl-CoA + FAD <=> trans-Dec-2-enoyl-CoA + FADH2 (R04754, EC 1.3.3.6, 1.3.8.7, 1.3.8.8). Catalysed by acyl-CoA oxidase: MULP_03874; acyl-CoA dehydrogenase: fadE25_2, fadE2_1, fadE1, fadE2, fadE4, fadE12_3, fadE23, MULP_03764, fadE13, fadE12_1, fadE1_1; long-chain-acyl-CoA dehydrogenase: fadE20.
(14) trans-Dec-2-enoyl-CoA <=> (S)-Hydroxydecanoyl-CoA. (S)-Hydroxydecanoyl-CoA <=> trans-Dec-2-enoyl-CoA + H2O (R04744, EC 4.2.1.17). Catalysed by enoyl-CoA hydratase: echA17, MULP_03330, echA8; 3-hydroxyacyl-CoA dehydrogenase / enoyl-CoA hydratase / 3-hydroxybutyryl-CoA epimerase: fadB.
(15) (S)-Hydroxydecanoyl-CoA <=> 3-Oxodecanoyl-CoA. Reaction R04743. No gene is listed for this step.
(16) 3-Oxodecanoyl-CoA <=> Octanoyl-CoA + Acetyl-CoA. Octanoyl-CoA + Acetyl-CoA <=> CoA + 3-Oxodecanoyl-CoA (R03778, EC 2.3.1.16). Catalysed by acetyl-CoA acyltransferase: fadA5, fadA6_1, ltp1_1, fadA6_4, ltp1, fadA6_3, fadA6_2, MULP_05018.
(17) Octanoyl-CoA <=> trans-Oct-2-enoyl-CoA. Octanoyl-CoA + FAD <=> trans-Oct-2-enoyl-CoA + FADH2 (R03777, EC 1.3.3.6, 1.3.8.7, 1.3.8.8). Catalysed by acyl-CoA oxidase: MULP_03874; acyl-CoA dehydrogenase: fadE25_2, fadE2_1, fadE1, fadE2, fadE4, fadE12_3, fadE23, MULP_03764, fadE13, fadE12_1, fadE1_1; long-chain-acyl-CoA dehydrogenase: fadE20.
(18) trans-Oct-2-enoyl-CoA <=> (S)-3-Hydroxyoctanoyl-CoA. (S)-3-Hydroxyoctanoyl-CoA <=> trans-Oct-2-enoyl-CoA + H2O (R04746, EC 4.2.1.17). Catalysed by enoyl-CoA hydratase: echA17, MULP_03330, echA8; 3-hydroxyacyl-CoA dehydrogenase / enoyl-CoA hydratase / 3-hydroxybutyryl-CoA epimerase: fadB.
(19) (S)-3-Hydroxyoctanoyl-CoA <=> 3-Oxooctanoyl-CoA. (S)-3-Hydroxyoctanoyl-CoA + NAD+ <=> 3-Oxooctanoyl-CoA + NADH + H+ (R04745, EC 1.1.1.35). Catalysed by 3-hydroxyacyl-CoA dehydrogenase / enoyl-CoA hydratase / 3-hydroxybutyryl-CoA epimerase: fadB.
(20) 3-Oxooctanoyl-CoA <=> Hexanoyl-CoA + Acetyl-CoA. Hexanoyl-CoA + Acetyl-CoA <=> CoA + 3-Oxooctanoyl-CoA (R04747, EC 2.3.1.16). Catalysed by acetyl-CoA acyltransferase: fadA5, fadA6_1, ltp1_1, fadA6_4, ltp1, fadA6_3, fadA6_2, MULP_05018.
(21) Hexanoyl-CoA <=> trans-Hex-2-enoyl-CoA. Hexanoyl-CoA + FAD <=> trans-Hex-2-enoyl-CoA + FADH2 (R04751, EC 1.3.3.6, 1.3.8.7, 1.3.8.8). Catalysed by acyl-CoA oxidase: MULP_03874; acyl-CoA dehydrogenase: fadE25_2, fadE2_1, fadE1, fadE2, fadE4, fadE12_3, fadE23, MULP_03764, fadE13, fadE12_1, fadE1_1; long-chain-acyl-CoA dehydrogenase: fadE20.
(22) trans-Hex-2-enoyl-CoA <=> (S)-Hydroxyhexanoyl-CoA. (S)-Hydroxyhexanoyl-CoA <=> trans-Hex-2-enoyl-CoA + H2O (R04749, EC 4.2.1.17). Catalysed by enoyl-CoA hydratase: echA17, MULP_03330, echA8; 3-hydroxyacyl-CoA dehydrogenase / enoyl-CoA hydratase / 3-hydroxybutyryl-CoA epimerase: fadB.
(23) (S)-Hydroxyhexanoyl-CoA <=> 3-Oxohexanoyl-CoA. (S)-Hydroxyhexanoyl-CoA + NAD+ <=> 3-Oxohexanoyl-CoA + NADH + H+ (R04748, EC 1.1.1.35). Catalysed by 3-hydroxyacyl-CoA dehydrogenase / enoyl-CoA hydratase / 3-hydroxybutyryl-CoA epimerase: fadB.
(24) 3-Oxohexanoyl-CoA <=> Butanoyl-CoA + Acetyl-CoA. Acetyl-CoA + Butanoyl-CoA <=> CoA + 3-Oxohexanoyl-CoA (R01177, EC 2.3.1.16, 2.3.1.9). Catalysed by acetyl-CoA C-acetyltransferase: fadA2 (MULP_00505), MULP_02501, MULP_04197, fadA4 (MULP_04240), fadA3 (MULP_04608), MULP_04762, fadA (MULP_04893), ltp3 (MULP_05256), fadA5, fadA6_1; acetyl-CoA acyltransferase: fadA5, fadA6_1, ltp1_1, fadA6_4, ltp1, fadA6_3, fadA6_2, MULP_05018.
(25) Butanoyl-CoA <=> Crotonoyl-CoA. Butanoyl-CoA + FAD <=> FADH2 + Crotonoyl-CoA (R01175, EC 1.3.3.6, 1.3.8.7). Catalysed by acyl-CoA oxidase: MULP_03874; acyl-CoA dehydrogenase: fadE25_2, fadE2_1, fadE1, fadE2, fadE4, fadE12_3, fadE23, MULP_03764, fadE13, fadE12_1, fadE1_1.
(26) Crotonoyl-CoA <=> (S)-3-Hydroxybutanoyl-CoA. (S)-3-Hydroxybutanoyl-CoA <=> Crotonoyl-CoA + H2O (R03026, EC 4.2.1.150, 4.2.1.17). Catalysed by enoyl-CoA hydratase: echA17, MULP_03330, echA8; short-chain-enoyl-CoA hydratase: echA8_3 (MULP_05198); 3-hydroxyacyl-CoA dehydrogenase / enoyl-CoA hydratase / 3-hydroxybutyryl-CoA epimerase: fadB.
(27) (S)-3-Hydroxybutanoyl-CoA <=> Acetoacetyl-CoA. (S)-3-Hydroxybutanoyl-CoA + NAD+ <=> Acetoacetyl-CoA + NADH + H+ (R01975, EC 1.1.1.35). Catalysed by 3-hydroxyacyl-CoA dehydrogenase / enoyl-CoA hydratase / 3-hydroxybutyryl-CoA epimerase: fadB.
(28) Acetoacetyl-CoA <=> Acetyl-CoA. 2 Acetyl-CoA <=> CoA + Acetoacetyl-CoA (R00238, EC 2.3.1.16, 2.3.1.9). Catalysed by acetyl-CoA C-acetyltransferase: fadA2, MULP_02501, MULP_04197, fadA4, fadA3, MULP_04762, fadA, ltp3, fadA5, fadA6_1; acetyl-CoA acyltransferase: fadA5, fadA6_1, ltp1_1, fadA6_4, ltp1, fadA6_3, fadA6_2, MULP_05018.

## Meromycolic acid biosynthesis, initiation and elongation FAS II (KasA and KasB) (module M00886, complete in this genome)
(1) Acetyl-CoA <=> Malonyl-CoA. ATP + Acetyl-CoA + HCO3- <=> ADP + Orthophosphate + Malonyl-CoA (R00742, EC 6.4.1.2). Catalysed by acetyl-CoA/propionyl-CoA/long-chain acyl-CoA carboxylase, biotin carboxylase, biotin carboxyl carrier protein: accA3 (MULP_01411); acetyl-CoA/propionyl-CoA carboxylase carboxyl transferase subunit: accD6 (MULP_03601).
(2) Malonyl-CoA + Acyl-carrier protein <=> Malonyl-[acyl-carrier protein]. Malonyl-CoA + Acyl-carrier protein <=> CoA + Malonyl-[acyl-carrier protein] (R01626, EC 2.3.1.39, 2.3.1.-). Catalysed by [acyl-carrier-protein] S-malonyltransferase: fabD2 (MULP_01105), fabD (MULP_03597); fatty acid synthase, bacteria type: fas.
(3) Long-chain acyl-CoA + Malonyl-[acyl-carrier protein] => Long-chain 3-oxoacyl-[acyl-carrier protein]. Long-chain acyl-CoA + Malonyl-[acyl-carrier protein] <=> Long-chain 3-oxoacyl-[acyl-carrier protein] + CoA + CO2 (R13257, EC 2.3.1.301). Catalysed by mycobacterial beta-ketoacyl-[acyl-carrier protein] synthase III: fabH (MULP_00907).
(4) From the product of step 2: Long-chain acyl-[acyl-carrier protein] + Malonyl-[acyl-carrier protein] => Long-chain 3-oxoacyl-[acyl-carrier protein]. Long-chain acyl-[acyl-carrier protein] + Malonyl-[acyl-carrier protein] <=> Long-chain 3-oxoacyl-[acyl-carrier protein] + CO2 + Acyl-carrier protein (R13258, EC 2.3.1.293). Catalysed by meromycolic acid 3-oxoacyl-[acyl-carrier protein] synthase I: kasA (MULP_03599).
(5) Long-chain 3-oxoacyl-[acyl-carrier protein] => Long-chain (3R)-3-hydroxyacyl-[acyl-carrier protein]. Long-chain (3R)-3-hydroxyacyl-[acyl-carrier protein] + NADP+ <=> Long-chain 3-oxoacyl-[acyl-carrier protein] + NADPH + H+ (R13259, EC 1.1.1.-). Catalysed by meromycolic acid 3-oxoacyl-[acyl-carrier protein] reductase: fabG (MULP_03319).
(6) Long-chain (3R)-3-hydroxyacyl-[acyl-carrier protein] => Long-chain trans-2-enoyl-[acyl-carrier protein]. Long-chain (3R)-3-hydroxyacyl-[acyl-carrier protein] <=> Long-chain trans-2-enoyl-[acyl-carrier protein] + H2O (R13260, EC 4.2.1.-). Catalysed by meromycolic acid (3R)-3-hydroxyacyl-[acyl-carrier protein] dehydratase HadAB: MULP_00089.
(7) Long-chain trans-2-enoyl-[acyl-carrier protein] => Long-chain acyl-[acyl-carrier protein]. Long-chain acyl-[acyl-carrier protein] + NAD+ <=> Long-chain trans-2-enoyl-[acyl-carrier protein] + NADH + H+ (R13261, EC 1.3.1.118). Catalysed by meromycolic acid enoyl-[acyl-carrier protein] reductase: inhA (MULP_03318).
(8) From the product of step 2: Very-long-chain acyl-[acyl-carrier protein] + Malonyl-[acyl-carrier protein] => Very-long-chain 3-oxoacyl-[acyl-carrier protein]. Very-long-chain acyl-[acyl-carrier protein] + Malonyl-[acyl-carrier protein] <=> Very-long-chain 3-oxoacyl-[acyl-carrier protein] + CO2 + Acyl-carrier protein (R13262, EC 2.3.1.293). Catalysed by meromycolic acid 3-oxoacyl-[acyl-carrier protein] synthase I: kasA.
(9) Very-long-chain 3-oxoacyl-[acyl-carrier protein] => Very-long-chain (3R)-3-hydroxyacyl-[acyl-carrier protein]. Very-long-chain (3R)-3-hydroxyacyl-[acyl-carrier protein] + NADP+ <=> Very-long-chain 3-oxoacyl-[acyl-carrier protein] + NADPH + H+ (R13263, EC 1.1.1.-). Catalysed by meromycolic acid 3-oxoacyl-[acyl-carrier protein] reductase: fabG.
(10) Very-long-chain (3R)-3-hydroxyacyl-[acyl-carrier protein] => Very-long-chain trans-2-enoyl-[acyl-carrier protein]. Very-long-chain (3R)-3-hydroxyacyl-[acyl-carrier protein] <=> Very-long-chain trans-2-enoyl-[acyl-carrier protein] + H2O (R13264, EC 4.2.1.-). Catalysed by meromycolic acid (3R)-3-hydroxyacyl-[acyl-carrier protein] dehydratase HadAB: MULP_00089.
(11) Very-long-chain trans-2-enoyl-[acyl-carrier protein] => Very-long-chain acyl-[acyl-carrier protein]. Very-long-chain acyl-[acyl-carrier protein] + NAD+ <=> Very-long-chain trans-2-enoyl-[acyl-carrier protein] + NADH + H+ (R13265, EC 1.3.1.118). Catalysed by meromycolic acid enoyl-[acyl-carrier protein] reductase: inhA.
(12) From the product of step 2: Ultra-long-chain mono-unsaturated acyl-[acyl-carrier protein] + Malonyl-[acyl-carrier protein] <=> Ultra-long-chain mono-unsaturated 3-oxo-fatty acyl-[acyl-carrier protein]. Ultra-long-chain mono-unsaturated acyl-[acyl-carrier protein] + Malonyl-[acyl-carrier protein] <=> Ultra-long-chain mono-unsaturated 3-oxo-fatty acyl-[acyl-carrier protein] + CO2 + Acyl-carrier protein (R13266, EC 2.3.1.293). Catalysed by meromycolic acid 3-oxoacyl-[acyl-carrier protein] synthase I: kasA.
(13) Ultra-long-chain mono-unsaturated 3-oxo-fatty acyl-[acyl-carrier protein] <=> Ultra-long-chain mono-unsaturated (3R)-3-hydroxyacyl-[acyl-carrier protein]. Ultra-long-chain mono-unsaturated (3R)-3-hydroxyacyl-[acyl-carrier protein] + NADP+ <=> Ultra-long-chain mono-unsaturated 3-oxo-fatty acyl-[acyl-carrier protein] + NADPH + H+ (R13267, EC 1.1.1.-). Catalysed by meromycolic acid 3-oxoacyl-[acyl-carrier protein] reductase: fabG.
(14) Ultra-long-chain mono-unsaturated (3R)-3-hydroxyacyl-[acyl-carrier protein] <=> Ultra-long-chain mono-unsaturated trans-2-enoyl-[acyl-carrier protein]. Ultra-long-chain mono-unsaturated (3R)-3-hydroxyacyl-[acyl-carrier protein] <=> Ultra-long-chain mono-unsaturated trans-2-enoyl-[acyl-carrier protein] + H2O (R13268, EC 4.2.1.-). Catalysed by meromycolic acid (3R)-3-hydroxyacyl-[acyl-carrier protein] dehydratase HadAB: MULP_00089.
(15) Ultra-long-chain mono-unsaturated trans-2-enoyl-[acyl-carrier protein] <=> Ultra-long-chain mono-unsaturated acyl-[acyl-carrier protein]. Ultra-long-chain mono-unsaturated acyl-[acyl-carrier protein] + NAD+ <=> Ultra-long-chain mono-unsaturated trans-2-enoyl-[acyl-carrier protein] + NADH + H+ (R13269, EC 1.3.1.118). Catalysed by meromycolic acid enoyl-[acyl-carrier protein] reductase: inhA.
(16) From the product of step 2: Ultra-long-chain di-unsaturated acyl-[acyl-carrier protein] + Malonyl-[acyl-carrier protein] <=> Ultra-long-chain di-unsaturated 3-oxo-fatty acyl-[acyl-carrier protein]. Ultra-long-chain di-unsaturated acyl-[acyl-carrier protein] + Malonyl-[acyl-carrier protein] <=> Ultra-long-chain di-unsaturated 3-oxo-fatty acyl-[acyl-carrier protein] + CO2 + Acyl-carrier protein (R13270, EC 2.3.1.294). Catalysed by meromycolic acid 3-oxoacyl-[acyl-carrier protein] synthase II: kasB (MULP_03600).
(17) Ultra-long-chain di-unsaturated 3-oxo-fatty acyl-[acyl-carrier protein] <=> Ultra-long-chain di-unsaturated (3R)-3-hydroxyacyl-[acyl-carrier protein]. Ultra-long-chain di-unsaturated (3R)-3-hydroxyacyl-[acyl-carrier protein] + NADP+ <=> Ultra-long-chain di-unsaturated 3-oxo-fatty acyl-[acyl-carrier protein] + NADPH + H+ (R13271, EC 1.1.1.-). Catalysed by meromycolic acid 3-oxoacyl-[acyl-carrier protein] reductase: fabG.
(18) Ultra-long-chain di-unsaturated (3R)-3-hydroxyacyl-[acyl-carrier protein] <=> Ultra-long-chain di-unsaturated trans-2-enoyl-[acyl-carrier protein]. Ultra-long-chain di-unsaturated (3R)-3-hydroxyacyl-[acyl-carrier protein] <=> Ultra-long-chain di-unsaturated trans-2-enoyl-[acyl-carrier protein] + H2O (R13272, EC 4.2.1.-). Catalysed by meromycolic acid (3R)-3-hydroxyacyl-[acyl-carrier protein] dehydratase HadD: MULP_00852.
(19) Ultra-long-chain di-unsaturated trans-2-enoyl-[acyl-carrier protein] <=> Ultra-long-chain di-unsaturated acyl-[acyl-carrier protein]. Ultra-long-chain di-unsaturated acyl-[acyl-carrier protein] + NAD+ <=> Ultra-long-chain di-unsaturated trans-2-enoyl-[acyl-carrier protein] + NADH + H+ (R13273, EC 1.3.1.118). Catalysed by meromycolic acid enoyl-[acyl-carrier protein] reductase: inhA.

## Citrate cycle (TCA cycle, Krebs cycle) (module M00009, complete in this genome)
(1) Acetyl-CoA + Oxaloacetate <=> Citrate. Citrate + CoA <=> Acetyl-CoA + H2O + Oxaloacetate (R00351, EC 2.3.3.1, 2.3.3.5). Catalysed by citrate synthase: gltA1 (MULP_01552), gltA2 (MULP_04855), citA (MULP_04858).
(2) Citrate <=> Isocitrate. Citrate <=> cis-Aconitate + H2O (R01325, EC 4.2.1.3). Catalysed by aconitate hydratase: acn (MULP_03326). Then: Isocitrate <=> cis-Aconitate + H2O (R01900, EC 4.2.1.3). Catalysed by aconitate hydratase: acn. Alternatively: Citrate <=> Isocitrate (R01324, EC 4.2.1.3). Catalysed by aconitate hydratase: acn.
(3) Isocitrate <=> 2-Oxoglutarate. Isocitrate + NADP+ <=> Oxalosuccinate + NADPH + H+ (R01899, EC 1.1.1.42). Catalysed by isocitrate dehydrogenase: icd2 (MULP_00143), icd (MULP_01336). Then: Oxalosuccinate <=> 2-Oxoglutarate + CO2 (R00268, EC 1.1.1.42). Catalysed by isocitrate dehydrogenase: icd2, icd. Alternatively: Isocitrate + NADP+ <=> 2-Oxoglutarate + CO2 + NADPH + H+ (R00267, EC 1.1.1.42). Catalysed by isocitrate dehydrogenase: icd2, icd.
(4) 2-Oxoglutarate + Enzyme N6-(lipoyl)lysine => [Dihydrolipoyllysine-residue succinyltransferase] S-succinyldihydrolipoyllysine. 2-Oxoglutarate + Thiamin diphosphate <=> 3-Carboxy-1-hydroxypropyl-ThPP + CO2 (R00621, EC 1.2.4.2). Catalysed by multifunctional 2-oxoglutarate metabolism enzyme: kgd (MULP_04368). Then: 3-Carboxy-1-hydroxypropyl-ThPP + Enzyme N6-(lipoyl)lysine <=> [Dihydrolipoyllysine-residue succinyltransferase] S-succinyldihydrolipoyllysine + Thiamin diphosphate (R03316, EC 1.2.4.2). Catalysed by multifunctional 2-oxoglutarate metabolism enzyme: kgd. Alternatively: 2-Oxoglutarate + Enzyme N6-(lipoyl)lysine <=> [Dihydrolipoyllysine-residue succinyltransferase] S-succinyldihydrolipoyllysine + CO2 (R01700, EC 1.2.4.2). Catalysed by multifunctional 2-oxoglutarate metabolism enzyme: kgd.
(5) [Dihydrolipoyllysine-residue succinyltransferase] S-succinyldihydrolipoyllysine => Succinyl-CoA + Enzyme N6-(dihydrolipoyl)lysine. Succinyl-CoA + Enzyme N6-(dihydrolipoyl)lysine <=> CoA + [Dihydrolipoyllysine-residue succinyltransferase] S-succinyldihydrolipoyllysine (R02570, EC 2.3.1.61). Catalysed by multifunctional 2-oxoglutarate metabolism enzyme: kgd.
(6) Enzyme N6-(dihydrolipoyl)lysine <=> Enzyme N6-(lipoyl)lysine. Enzyme N6-(dihydrolipoyl)lysine + NAD+ <=> Enzyme N6-(lipoyl)lysine + NADH + H+ (R07618, EC 1.8.1.4). Catalysed by dihydrolipoyl dehydrogenase: lpd (MULP_00791).
  Alternative to steps 4-5: 2-Oxoglutarate <=> Succinyl-CoA. 2 Reduced ferredoxin + Succinyl-CoA + CO2 + 2 H+ <=> 2 Oxidized ferredoxin + 2-Oxoglutarate + CoA (R01197, EC 1.2.7.11, 1.2.7.3). Catalysed by 2-oxoglutarate/2-oxoacid ferredoxin oxidoreductase subunit alpha: porA (MULP_04040); 2-oxoglutarate/2-oxoacid ferredoxin oxidoreductase subunit beta: porB (MULP_04039).
(7) Succinyl-CoA <=> Succinate. ATP + Succinate + CoA <=> ADP + Orthophosphate + Succinyl-CoA (R00405, EC 6.2.1.5). Catalysed by succinyl-CoA synthetase alpha subunit: sucD (MULP_04764); succinyl-CoA synthetase beta subunit: sucC (MULP_04765).
(8) Succinate <=> Fumarate. Quinone + Succinate <=> Hydroquinone + Fumarate (R02164, EC 1.3.5.1). Catalysed by succinate dehydrogenase flavoprotein subunit: sdhA_1 (MULP_00514), sdhA (MULP_01356); succinate dehydrogenase iron-sulfur subunit: sdhB_1 (MULP_00513), sdhB (MULP_01355); succinate dehydrogenase cytochrome b subunit: sdhC (MULP_01358); succinate dehydrogenase membrane anchor subunit: sdhD (MULP_01357).
(9) Fumarate <=> (S)-Malate. (S)-Malate <=> Fumarate + H2O (R01082, EC 4.2.1.2). Catalysed by fumarate hydratase, class II: fum (MULP_04584).
(10) (S)-Malate <=> Oxaloacetate. (S)-Malate + NAD+ <=> Oxaloacetate + NADH + H+ (R00342, EC 1.1.1.37). Catalysed by malate dehydrogenase: mdh (MULP_04372). Alternatively: (S)-Malate + Quinone <=> Oxaloacetate + Hydroquinone (R00361, EC 1.1.5.4). Catalysed by malate dehydrogenase (quinone): mqo (MULP_02050).
